One subsystem of 1196186.3 (emmamglass/PATHGENN), a genome-scale metabolic model of Listeria monocytogenes serotype 1/2a str. 08-7669: 7 reactions and 11 genes.
The model file names no subsystems; reactions are grouped by the subsystem or pathway that their identifiers have in BiGG, VMH, KEGG or MetaCyc, so a group may be only a fragment of its pathway.
Identifiers like lmo:lmo2539 are KEGG genes, often of other species, which seem to stand in for this genome's matching genes.

reaction | equation | compartment | EC | gene rule | PMID
5,10-methylenetetrahydromethanopterin:glycine hydroxymethyltransferase | H4MPT + L-Serine <-> 5,10-Methylenetetrahydromethanopterin + H2O + Glycine | cytosol | 2.1.2.-, 2.1.2.1 | lmo:lmo2539 or rgl:CS053_14505 | -
S-FORMYLGLUTATHIONE-HYDROLASE-RXN | S-Formylglutathione + H2O <-> GSH + Formate + H+ | cytosol | 3.1.2.12 | oai:OLEAN_C09750 | -
D-Arabino-Hex-3-Ulose-6-Phosphate Isomerase | D-arabino-6-Phospho-hex-3-ulose <-> D-fructose-6-phosphate | cytosol | 5.3.1.27 | ciu:G4D55_20120 or jeo:JMA_08730 | -
Fructose-1,6-Bisphosphatase, Putative / D-Fructose-1,6-Bisphosphate 1-Phosphohydrolase, Putative / Fbpase, Putative | H2O + D-fructose-1,6-bisphosphate <-> Phosphate + D-fructose-6-phosphate | cytosol | 3.1.3.11 | lmo:lmo0830 | -
Phosphofructokinase | ATP + D-fructose-6-phosphate <-> ADP + H+ + D-fructose-1,6-bisphosphate | cytosol | 2.7.1.11 | lmo:lmo1571 | -
Fructose-Bisphosphate Aldolase, Putative | Glycerone-phosphate + Glyceraldehyde3-phosphate <-> D-fructose-1,6-bisphosphate | cytosol | 4.1.2.13 | lmo:lmo2133 or lmo:lmo2134 or lmn:LM5578_0394 | -
(2S)-Lactyl-2-Diphospho-5'-Guanosine:7,8-Didemethyl-8-Hydroxy-5-Deazariboflavin Lactylphosphotransferase | 7,8-didemethyl-8-hydroxy-5-deazariboflavin + lactyl-(2)-diphospho-(5')-guanosine -> 10-[(2S,3S,4R)-5-{[(1S)-1-carboxylatoethyl phosphonato]oxy}-2,3,4-trihydroxypentyl]-8-hydroxy- 2,4-dioxo-2H,3H,4H,10H-pyrimido[4,5-b]quinolin-3-ide + H+ + GMP | cytosol | 2.7.8.28 | mfv:Mfer_0319 | -

Genes: lmo:lmo2539, rgl:CS053_14505, oai:OLEAN_C09750, ciu:G4D55_20120, jeo:JMA_08730, lmo:lmo2133, lmo:lmo2134, lmn:LM5578_0394, mfv:Mfer_0319, lmo:lmo0830, lmo:lmo1571

Subsystem: Methane metabolism